One subsystem of AGORA2 Staphylococcus aureus subsp aureus VRS7, a genome-scale metabolic model of Staphylococcus aureus subsp aureus VRS7, version 2.01: 5 reactions and 4 genes.

reaction | equation | compartment | EC | gene rule | PMID
Propanoate:CoA ligase (AMP-forming) irreversible | ATP + proton + Propionate => Propinol adenylate + Diphosphate | cytosol | - | MQM_RS13505 | -
Propinol Adenylate:Coa Ligase (AMP-Forming) Ec:6.2.1.17 Ec:6.2.1.1 | Propinol adenylate + Coenzyme A <=> AMP + proton + Propanoyl-CoA | cytosol | 6.2.1.17 | MQM_RS13505 | -
ATP:(R)-Glycerate 3-Phosphotransferase Ec:2.7.1.31 | ATP + D-glycerate => 3-Phospho-D-glycerate + ADP + proton | cytosol | 2.7.1.31 | MQM_RS17270 or MQM_RS08345 | -
Isocitrate:NADP+ Oxidoreductase (Decarboxylating) Ec:1.1.1.42 | Isocitrate + Nicotinamide adenine dinucleotide phosphate <=> oxalatosuccinate(3-) + proton + Nicotinamide adenine dinucleotide phosphate - reduced | cytosol | 1.1.1.42 | MQM_RS13290 | -
Oxalosuccinate:NADP+ Oxidoreductase (Decarboxylating) Ec:1.1.1.42 | oxalatosuccinate(3-) + proton => 2-Oxoglutarate + Carbon dioxide | cytosol | 1.1.1.42 | MQM_RS13290 | -

Genes: MQM_RS13290, MQM_RS13505, MQM_RS17270, MQM_RS08345

Subsystem: Unassigned